Cyanoamino acid metabolism - Tenericutes bacterium MO-XQ
KEGG pathway tbm00460
Organism: Tenericutes bacterium MO-XQ (Prokaryotes > Bacteria > Mycoplasmatota > unclassified Tenericutes)
Derived from the reference map by orthology, which does not show that the pathway is active here.
Class: Metabolism > Metabolism of other amino acids

Reactions
  L-Asparagine => L-Aspartate. L-Asparagine + H2O <=> L-Aspartate + Ammonia (R00485, EC 3.5.1.1). Catalysed by L-asparaginase: BK010_05330.
  3-Cyano-L-alanine => gamma-Glutamyl-beta-cyanoalanine. 3-Cyano-L-alanine + L-Glutamate <=> gamma-Glutamyl-beta-cyanoalanine + H2O (R03970, EC 2.3.2.2). Catalysed by gamma-glutamyltranspeptidase / glutathione hydrolase: BK010_03735.
  3-Aminopropiononitrile => gamma-Glutamyl-beta-aminopropiononitrile. 3-Aminopropiononitrile + L-Glutamate <=> gamma-Glutamyl-beta-aminopropiononitrile + H2O (R03971, EC 2.3.2.2). Catalysed by gamma-glutamyltranspeptidase / glutathione hydrolase: BK010_03735.
  Dhurrin => (S)-4-Hydroxymandelonitrile. Dhurrin + H2O <=> (S)-4-Hydroxymandelonitrile + beta-D-Glucose (R10035, EC 3.2.1.21). Catalysed by beta-glucosidase: BK010_00235, BK010_00910.
  Glycine <=> L-Serine. 5,10-Methylenetetrahydrofolate + Glycine + H2O <=> Tetrahydrofolate + L-Serine (R00945, EC 2.1.2.1). Catalysed by glycine hydroxymethyltransferase: glyA (BK010_00980).
  Prunasin => Mandelonitrile. Prunasin + H2O <=> Mandelonitrile + D-Glucose (R02558, EC 3.2.1.21). Catalysed by beta-glucosidase: BK010_00235, BK010_00910.
  Amygdalin => Prunasin. Prunasin + D-Glucose <=> Amygdalin + H2O (R02985, EC 3.2.1.21). Catalysed by beta-glucosidase: BK010_00235, BK010_00910.
  Lotaustralin => (2R)-2-Hydroxy-2-methylbutanenitrile. Lotaustralin + H2O <=> (2R)-2-Hydroxy-2-methylbutanenitrile + beta-D-Glucose (R10039, EC 3.2.1.21). Catalysed by beta-glucosidase: BK010_00235, BK010_00910.
  Linamarin => Acetone cyanohydrin. Linamarin + H2O <=> Acetone cyanohydrin + beta-D-Glucose (R10040, EC 3.2.1.21). Catalysed by beta-glucosidase: BK010_00235, BK010_00910.
